A KEGG organism pathway
Organism: Streptococcus parasanguinis FW213 (Prokaryotes > Bacteria > Bacilli > Streptococcus)
Derived from the reference map by orthology, which does not show that the pathway is active here.

Reaction sequence 1
1) L-Aspartate => 4-Phospho-L-aspartate. ATP + L-Aspartate <=> ADP + 4-Phospho-L-aspartate (R00480, EC 2.7.2.4). Catalysed by aspartate kinase: lysC (Spaf_0150).
2) 4-Phospho-L-aspartate => L-Aspartate 4-semialdehyde. L-Aspartate 4-semialdehyde + Orthophosphate + NADP+ <=> 4-Phospho-L-aspartate + NADPH + H+ (R02291, EC 1.2.1.11). Catalysed by aspartate-semialdehyde dehydrogenase: Spaf_1077.
3) L-Aspartate 4-semialdehyde <=> L-Homoserine. L-Homoserine + NAD+ <=> L-Aspartate 4-semialdehyde + NADH + H+ (R01773, EC 1.1.1.3). Catalysed by homoserine dehydrogenase: thrA (Spaf_1284). Alternatively: L-Homoserine + NADP+ <=> L-Aspartate 4-semialdehyde + NADPH + H+ (R01775, EC 1.1.1.3). Catalysed by homoserine dehydrogenase: thrA.
4) L-Homoserine => O-Phospho-L-homoserine. ATP + L-Homoserine <=> ADP + O-Phospho-L-homoserine (R01771, EC 2.7.1.39). Catalysed by homoserine kinase: thrB (Spaf_1283).
5) O-Phospho-L-homoserine => L-Threonine. O-Phospho-L-homoserine + H2O <=> L-Threonine + Orthophosphate (R01466, EC 4.2.3.1). Catalysed by threonine synthase: thrC (Spaf_0100).

Further reactions
- Glycine <=> L-Serine. 5,10-Methylenetetrahydrofolate + Glycine + H2O <=> Tetrahydrofolate + L-Serine (R00945, EC 2.1.2.1). Catalysed by glycine hydroxymethyltransferase: glyA (Spaf_1033).
- L-Serine => Pyruvate. L-Serine <=> Pyruvate + Ammonia (R00220, EC 4.3.1.17, 4.3.1.19). Catalysed by L-serine dehydratase: sdaAB (Spaf_2088), sdaAA (Spaf_2089); threonine dehydratase: ilvA (Spaf_0512).
- O-Phospho-L-serine => L-Serine. O-Phospho-L-serine + H2O <=> L-Serine + Orthophosphate (R00582, EC 3.1.3.3). Catalysed by phosphoserine phosphatase: serB (Spaf_1418).
- Dihydrolipoylprotein => Lipoylprotein. Dihydrolipoylprotein + NAD+ <=> Lipoylprotein + NADH + H+ (R03815, EC 1.8.1.4). Catalysed by dihydrolipoyl dehydrogenase: pdhD (Spaf_1060).
- L-Allothreonine => L-2-Amino-3-oxobutanoic acid. L-Allothreonine + NADP+ <=> L-2-Amino-3-oxobutanoic acid + NADPH + H+ (R10851, EC 1.1.1.381). Catalysed by 3-hydroxy acid dehydrogenase / malonic semialdehyde reductase: Spaf_1632.
- L-Threonine => 2-Oxobutanoate. L-Threonine <=> 2-Oxobutanoate + Ammonia (R00996, EC 4.3.1.19). Catalysed by threonine dehydratase: ilvA.
- L-Serine => L-Tryptophan. L-Serine + Indoleglycerol phosphate <=> L-Tryptophan + D-Glyceraldehyde 3-phosphate + H2O (R02722, EC 4.2.1.20). Catalysed by tryptophan synthase alpha chain: trpA (Spaf_0112); tryptophan synthase beta chain: trpB2 (Spaf_0576), trpB (Spaf_0110).
- D-Glycerate => 2-Phospho-D-glycerate. D-Glycerate + ATP <=> 2-Phospho-D-glycerate + ADP (R08572, EC 2.7.1.165). Catalysed by glycerate 2-kinase: glxK (Spaf_1417).
- 2-Phospho-D-glycerate <=> 3-Phospho-D-glycerate (R01518, EC 5.4.2.11). Catalysed by 2,3-bisphosphoglycerate-dependent phosphoglycerate mutase: pgaM3 (Spaf_0617), Spaf_0248, Spaf_0483.

This pathway is Glycine, serine and threonine metabolism - Streptococcus parasanguinis FW213.
KEGG pathway scf00260
Class: Metabolism > Amino acid metabolism

Modules complete in this genome
- Threonine biosynthesis, aspartate => homoserine => threonine (M00018)
